Organism: Homo sapiens
Category: Metabolic

Summary
A triglyceride (TG, triacylglycerol, TAG, or triacylglyceride) is an ester derived from glycerol and three fatty acids. Triglycerides are the main constituents of body fat in humans and other animals, as well as vegetable fat. They are also present in the blood to enable the bidirectional transference of adipose fat and blood glucose from the liver, and are a major component of human skin oils. (Wikipedia) De novo biosynthesis of triglycerides is also known as the phosphatidic acid pathway, and it is mainly associated with the liver and adipose tissue. All membrane-localized enzymes are coloured dark green in the image. First, dihydroxyacetone phosphate (or glycerone phosphate) from glycolysis is used by the cytosolic enzyme glycerol-3-phosphate dehydrogenase [NAD(+)] to synthesize sn-glycerol 3-phosphate. Second, the mitochondrial outer membrane enzyme glycerol-3-phosphate acyltransferase esterifies an acyl-group to the sn-1 position of sn-glycerol 3-phosphate to form 1-acyl-sn-glycerol 3-phosphate (lysophosphatidic acid or LPA). The next three steps are localized to the endoplasmic reticulum membrane. The enzyme 1-acyl-sn-glycerol-3-phosphate acyltransferase converts LPA into phosphatidic acid (1,2-diacyl-sn-glycerol 3-phosphate) by esterifying an acyl-group to the sn-2 position of the glycerol backbone. Next, magnesium-dependent phosphatidate phosphatase catalyzes the conversion of phosphatidic acid into diacylglycerol. Last, the enzyme diacylglycerol O-acyltransferase synthesizes triacylglycerol from diacylglycerol and a fatty acyl-CoA.

Reactions and transport
1. NADH + Dihydroxyacetone phosphate + Hydrogen Ion => NAD + Glycerol 3-phosphate; catalyst: Glycerol-3-phosphate dehydrogenase [NAD(+)], cytoplasmic (GPD1)
2. Oleoyl-CoA + Glycerol 3-phosphate => Coenzyme A + LPA(18:1(9Z)/0:0); catalyst: Glycerol-3-phosphate acyltransferase 1, mitochondrial (GPAM)
3. LPA(18:1(9Z)/0:0) + Oleoyl-CoA => Coenzyme A + PA(18:1(9Z)/18:1(9Z)); catalyst: 1-acyl-sn-glycerol-3-phosphate acyltransferase alpha (AGPAT1)
4. Water + PA(18:1(9Z)/18:1(9Z)) => DG(18:1(9Z)/18:1(9Z)/0:0) + Phosphate; catalyst: Phosphatidate phosphatase LPIN1 (LPIN1)
5. DG(18:1(9Z)/18:1(9Z)/0:0) + Eicosadienoyl-CoA => Coenzyme A + TG(18:1(9Z)/18:1(9Z)/20:2(11Z,14Z))[iso3]; catalyst: Diacylglycerol O-acyltransferase 1 (DGAT1)

Linked pathways
Glycolysis via Dihydroxyacetone phosphate

Proteins
Glycerol-3-phosphate acyltransferase 1, mitochondrial (GPAM, Q9HCL2); Glycerol-3-phosphate dehydrogenase [NAD(+)], cytoplasmic (GPD1, P21695); 1-acyl-sn-glycerol-3-phosphate acyltransferase alpha (AGPAT1, Q99943); Diacylglycerol O-acyltransferase 1 (DGAT1, O75907); Phosphatidate phosphatase LPIN1 (LPIN1, Q14693)

Metabolites
Coenzyme A; DG(18:1(9Z)/18:1(9Z)/0:0); Dihydroxyacetone phosphate; Eicosadienoyl-CoA; Glycerol 3-phosphate; Hydrogen Ion; LPA(18:1(9Z)/0:0); NAD; NADH; Oleoyl-CoA; PA(18:1(9Z)/18:1(9Z)); Phosphate; TG(18:1(9Z)/18:1(9Z)/20:2(11Z,14Z))[iso3]; Water

References
PMID 18238778, PMID 21873652, PMID 16214399, PMID 8944226, PMID 24549054, PMID 7772607, PMID 14702039, PMID 17974005

Pathway: De Novo Triacylglycerol Biosynthesis TG(18:1(9Z)/18:1(9Z)/20:2(11Z,14Z)) (SMP0016074, PW016949)